Lactobacillus rhamnosus DSM 20021 = JCM 1136 = NBRC 3425 (Tjmoutinho/Lactobacillus): Vitamin B6 metabolism
Organism: Lacticaseibacillus rhamnosus DSM 20021 = JCM 1136 = NBRC 3425
6 reactions and 4 genes.
The model file names no subsystems; reactions are grouped by the subsystem or pathway that their identifiers have in BiGG, VMH, KEGG or MetaCyc, so a group may be only a fragment of its pathway.

reaction | equation | compartment | EC | gene rule | PMID
D-erythrose 4-phosphate:NAD+ oxidoreductase | H2O + NAD + D-Erythrose4-phosphate => NADH + 2 H+ + 4-Phosphoerythronate | cytosol | 1.2.1.72 | 1423797_._7_._peg_._1373 | -
ATP:pyridoxal 5'-phosphotransferase | ATP + Pyridoxal <=> ADP + Pyridoxal phosphate + H+ | cytosol | 2.7.1.35 | 1423797_._7_._peg_._2736 or 1423797_._7_._peg_._2576 | -
O-Phospho-4-hydroxy-L-threonine phospho-lyase (adding water) | H2O + 4-(Phosphonooxy)-threonine => Phosphate + 4-Hydroxy-L-threonine | cytosol | 4.2.3.1 | 1423797_._7_._peg_._2577 | -
ATP:pyridoxine 5'-phosphotransferase | ATP + Pyridoxol <=> ADP + H+ + Pyridoxine phosphate | cytosol | 2.7.1.-, 2.7.1.35 | 1423797_._7_._peg_._2736 or 1423797_._7_._peg_._2576 | -
ATP:pyridoxal 5'-phosphotransferase | ATP + PM <=> ADP + H+ + Pyridoxamine phosphate | cytosol | 2.7.1.35 | 1423797_._7_._peg_._2736 or 1423797_._7_._peg_._2576 | -
Pyridoxal 5-phosphate synthase | L-Glutamine + Glyceraldehyde3-phosphate + D-Ribulose5-phosphate => 3 H2O + Phosphate + Pyridoxal phosphate + L-Glutamate + H+ | cytosol | - | - | -